Aromatic Compound degradation in an organism or community that the file does not name
Subsystem of bin.3.permissive (franciscozorrilla/metaGEM), a genome-scale metabolic model of an organism or community that the file does not name. It holds 4 reactions.
The model file names no subsystems; reactions are grouped by the subsystem or pathway that their identifiers have in BiGG, VMH, KEGG or MetaCyc, so a group may be only a fragment of its pathway.

reaction | equation | compartment | EC | gene rule | PMID
Benzoate CoA ligase | ATP + Coenzyme A + 4 H+ + Benzoate => AMP + Diphosphate + Benzoyl-CoA | cytosol | 6.2.1.25 | - | -
Benzoylsuccinyl-CoA thiolase | Coenzyme A + 4 H+ + O-Succinylbenzoyl-CoA <=> Succinyl-CoA + Benzoyl-CoA | cytosol | - | - | -
Succinyl:4-hydroxybenzoate CoA transferase | 4-Hydroxybenzoate + Succinyl-CoA <=> Succinate + 4 hydroxybenoyl CoA | cytosol | - | - | -
4-hydroxybenzoylCoA reducatse | 6 H+ + 4 hydroxybenoyl CoA + Ferredoxin (reduced form 4:2) => H2O + Benzoyl-CoA + Ferredoxin (oxidized form 4:2) | cytosol | - | - | -